Methionine, cysteine, homoserine metabolism in an organism or community that the file does not name
Subsystem of Model Exported from COBRA Toolbox (CarolinSchulte/bacteroid-metabolism), a genome-scale metabolic model of an organism or community that the file does not name. It holds 10 reactions and 11 genes.

reaction | equation | compartment | EC | gene rule | PMID
rxn00623: hydrogen-sulfide:NADP+ oxidoreductase | 3 H2O + 3 NADP + H2S ⇌ 3 NADPH + 4 H+ + Sulfite | cytosol_0 | 1.8.1.2 | RL_RS11845 | -
rxn00649: cysteine synthase | H2S + O-Acetyl-L-serine → Acetate + L-Cysteine | cytosol_0 | 2.5.1.47 | RL_RS01775 or RL_RS10270 | -
rxn00952: O-acetylhomoserine (thiol)-lyase (homocysteine synthase) | H2S + O-Acetyl-L-homoserine ⇌ Acetate + Homocysteine | cytosol_0 | 2.5.1.49 | RL_RS08715 | -
rxn00693: methionine synthase | Homocysteine + 5-Methyltetrahydrofolate ⇌ L-Methionine + Tetrahydrofolate | cytosol_0 | 2.1.1.13 | RL_RS17305 | -
rxn00910: 5-methyltetrahydrofolate:NADP+ oxidoreductase | NADP + 5-Methyltetrahydrofolate ⇌ NADPH + H+ + 5-10-Methylenetetrahydrofolate | cytosol_0 | 1.5.1.20 | RL_RS17150 | -
rxn01303: homoserine O-acetyltransferase | Acetyl-CoA + L-Homoserine → CoA + O-Acetyl-L-homoserine | cytosol_0 | 2.3.1.31 | RL_RS28060 | -
rxn01304: homoserine O-succinyltransferase | Succinyl-CoA + L-Homoserine → CoA + O-Succinyl-L-homoserine | cytosol_0 | 2.3.1.46 | RL_RS28060 | -
rxn05957: O-succinylhomoserine sulfhydrylase | H2S + O-Succinyl-L-homoserine → Succinate + Homocysteine | cytosol_0 | 2.5.1.48 | RL_RS02910 | -
rxn00379: ATP:sulfate adenylyltransferase | ATP + Sulfate + H+ ⇌ PPi + APS | cytosol_0 | 2.7.7.4 | RL_RS06580 or RL_RS06575 | -
rxn05239: adenosine-5-phosphate-sulfite-oxidized-thioredoxin-oxidoreductase | APS → AMP + Sulfite | cytosol_0 | 1.8.4.8 | RL_RS06585 | -

Genes: RL_RS11845, RL_RS01775, RL_RS10270, RL_RS17305, RL_RS17150, RL_RS08715, RL_RS28060, RL_RS06585, RL_RS06580, RL_RS06575, RL_RS02910